A KEGG organism pathway
Organism: Kosakonia sp. MUSA4 (Prokaryotes > Bacteria > Enterobacteria > Kosakonia)
Projected from a reference pathway through KEGG orthologs, so not all of it need apply to this organism.

Reaction sequence 1
(1) Nitrate => Nitrite. Nitrite + Acceptor + H2O <=> Nitrate + Reduced acceptor (R00798, EC 1.7.99.-). Catalysed by nitrate reductase / nitrite oxidoreductase, alpha subunit: C0557_13375; nitrate reductase / nitrite oxidoreductase, beta subunit: narH (C0557_13370); nitrate reductase gamma subunit: narI (C0557_13360). Alternatively: Nitrate + Hydroquinone <=> Nitrite + Quinone + H2O (R09497, EC 1.7.5.1). Catalysed by nitrate reductase / nitrite oxidoreductase, alpha subunit: C0557_13375; nitrate reductase / nitrite oxidoreductase, beta subunit: narH; nitrate reductase gamma subunit: narI.
(2) Nitrite => Ammonia. Ammonia + 3 NAD+ + 2 H2O <=> Nitrite + 3 NADH + 3 H+ (R00787, EC 1.7.1.15, 1.7.1.4). Catalysed by nitrite reductase [NAD(P)H]: nirD (C0557_20280); nitrite reductase (NADH) large subunit: C0557_24310; nitrite reductase (NADH) small subunit: nirD (C0557_24315).

Further reactions
* Nitrogen => Ammonia. 16 ATP + Nitrogen + 8 Reduced ferredoxin + 8 H+ + 16 H2O <=> 16 Orthophosphate + 16 ADP + 8 Oxidized ferredoxin + 2 Ammonia + Hydrogen (R05185, EC 1.18.6.1). Catalysed by nitrogenase delta subunit: anfG (C0557_14200); nitrogenase molybdenum-iron protein alpha chain: nifD (C0557_11585), anfD (C0557_14205); nitrogenase iron protein NifH: nifH (C0557_11590), nifH (C0557_14210); nitrogenase molybdenum-iron protein beta chain: nifK (C0557_11580), anfK (C0557_14195).

The pathway described above: Nitrogen cycle - Kosakonia sp. MUSA4
KEGG pathway kou01310
Class: Pathway map

Modules complete in this genome
* Dissimilatory nitrate reduction, nitrate => ammonia (M00530)
* Nitrogen fixation, nitrogen => ammonia (M00175)
